AGORA 1.03 Clostridium innocuum 2959: Cholesterol metabolism
Organism: Clostridium innocuum 2959
3 reactions and 2 genes.

1. Dimethylallyltranstransferase (DMATT), EC 2.5.1.1
   Dimethylallyl diphosphate + Isopentenyl diphosphate → Geranyl diphosphate + Diphosphate  (cytosol)
   Genes: unknown gene and g.32468.CDS.3538 and unknown genes

2. Geranyltranstransferase (GRTT), EC 2.5.1.10
   Geranyl diphosphate + Isopentenyl diphosphate → Farnesyl diphosphate + Diphosphate  (cytosol)
   Genes: g.32468.CDS.3538 and unknown genes

3. Farnesyltranstransferase (FRTT), EC 2.5.1.29
   Farnesyl diphosphate + Isopentenyl diphosphate → 2-trans,6-trans,10-trans-geranylgeranyl diphosphate(3-) + Diphosphate  (cytosol)
   Genes: g.32468.CDS.3356

Genes: g.32468.CDS.3538, g.32468.CDS.3356